A KEGG organism pathway
Organism: Escherichia coli O127:H6 E2348/69 (EPEC) (Prokaryotes > Bacteria > Enterobacteria > Escherichia)
Derived from the reference map by orthology, which does not show that the pathway is active here.

## Reaction sequence 1 (genes listed for only part of it)
1) Tetrahydrofolate <=> 5,10-Methylenetetrahydrofolate. 5,10-Methylenetetrahydrofolate + Glycine + H2O <=> Tetrahydrofolate + L-Serine (R00945, EC 2.1.2.1). Catalysed by glycine hydroxymethyltransferase: glyA (E2348C_2828).
2) 5,10-Methylenetetrahydrofolate <=> 5,10-Methenyltetrahydrofolate. 5,10-Methylenetetrahydrofolate + NADP+ <=> 5,10-Methenyltetrahydrofolate + NADPH (R01220, EC 1.5.1.5). Catalysed by methylenetetrahydrofolate dehydrogenase (NADP+) / methenyltetrahydrofolate cyclohydrolase: folD (E2348C_0462).
3) 5,10-Methenyltetrahydrofolate <=> 10-Formyltetrahydrofolate. 5,10-Methenyltetrahydrofolate + H2O <=> 10-Formyltetrahydrofolate + H+ (R01655, EC 3.5.4.9). Catalysed by methylenetetrahydrofolate dehydrogenase (NADP+) / methenyltetrahydrofolate cyclohydrolase: folD.
4) 10-Formyltetrahydrofolate <=> Tetrahydrofolate. Reaction R00943. No gene is listed for this step.

## Further reactions
* 5-Methyltetrahydrofolate <=> Tetrahydrofolate. 5-Methyltetrahydrofolate + L-Homocysteine <=> Tetrahydrofolate + L-Methionine (R00946, EC 2.1.1.13). Catalysed by 5-methyltetrahydrofolate--homocysteine methyltransferase: metH (E2348C_4321).
* Tetrahydrofolate <=> 5,10-Methylenetetrahydrofolate. [Protein]-S8-aminomethyldihydrolipoyllysine + Tetrahydrofolate <=> Dihydrolipoylprotein + 5,10-Methylenetetrahydrofolate + Ammonia (R04125, EC 2.1.2.10). Catalysed by glycine cleavage system T protein (aminomethyltransferase): gcvT (E2348C_3157).
* 5,10-Methylenetetrahydrofolate <=> Dihydrofolate. dUMP + 5,10-Methylenetetrahydrofolate <=> Dihydrofolate + dTMP (R02101, EC 2.1.1.45). Catalysed by thymidylate synthase: thyA (E2348C_3096).
* Dihydrofolate <=> Tetrahydrofolate. Tetrahydrofolate + NAD+ <=> Dihydrofolate + NADH + H+ (R00936, EC 1.5.1.3). Catalysed by dihydrofolate reductase: folA (E2348C_0049); dihydromonapterin reductase / dihydrofolate reductase: folM (E2348C_1691).
* Dihydrofolate <=> Tetrahydrofolate. Tetrahydrofolate + NADP+ <=> Dihydrofolate + NADPH + H+ (R00939, EC 1.5.1.3). Catalysed by dihydrofolate reductase: folA; dihydromonapterin reductase / dihydrofolate reductase: folM.
* 5,10-Methylenetetrahydrofolate => 5-Methyltetrahydrofolate. 5-Methyltetrahydrofolate + NAD+ <=> 5,10-Methylenetetrahydrofolate + NADH + H+ (R07168, EC 1.5.1.54). Catalysed by methylenetetrahydrofolate reductase (NADH): metF (E2348C_4250).
* 5,10-Methenyltetrahydrofolate => Folinic acid. Folinic acid <=> 5,10-Methenyltetrahydrofolate + H2O (R02300, EC 2.1.2.10). Catalysed by glycine cleavage system T protein (aminomethyltransferase): gcvT.
* Folinic acid => 5,10-Methenyltetrahydrofolate. ATP + Folinic acid + H+ <=> ADP + Orthophosphate + 5,10-Methenyltetrahydrofolate (R02301, EC 6.3.3.2). Catalysed by 5-formyltetrahydrofolate cyclo-ligase: ygfA (E2348C_3163).
* 5,10-Methenyltetrahydrofolate => Tetrahydrofolate. 5'-Phosphoribosylglycinamide + 5,10-Methenyltetrahydrofolate + H2O <=> 5'-Phosphoribosyl-N-formylglycinamide + Tetrahydrofolate (R04326, EC 2.1.2.2). Catalysed by phosphoribosylglycinamide formyltransferase 1: purN (E2348C_2725).
* 10-Formyltetrahydrofolate => Tetrahydrofolate. 10-Formyltetrahydrofolate + H2O <=> Formate + Tetrahydrofolate (R00944, EC 3.5.1.10). Catalysed by formyltetrahydrofolate deformylase: purU (E2348C_1359).
* 10-Formyltetrahydrofolate => Tetrahydrofolate. L-Methionyl-tRNA + 10-Formyltetrahydrofolate <=> Tetrahydrofolate + N-Formylmethionyl-tRNA (R03940, EC 2.1.2.9). Catalysed by methionyl-tRNA formyltransferase: fmt (E2348C_3550).
* 10-Formyltetrahydrofolate <=> Tetrahydrofolate. 10-Formyltetrahydrofolate + 5'-Phosphoribosylglycinamide <=> Tetrahydrofolate + 5'-Phosphoribosyl-N-formylglycinamide (R04325, EC 2.1.2.2). Catalysed by phosphoribosylglycinamide formyltransferase 1: purN.
* 10-Formyltetrahydrofolate <=> Tetrahydrofolate. 10-Formyltetrahydrofolate + 1-(5'-Phosphoribosyl)-5-amino-4-imidazolecarboxamide <=> Tetrahydrofolate + 1-(5'-Phosphoribosyl)-5-formamido-4-imidazolecarboxamide (R04560, EC 2.1.2.3). Catalysed by phosphoribosylaminoimidazolecarboxamide formyltransferase / IMP cyclohydrolase: purH (E2348C_4313).
* Folate => Tetrahydrofolate. Tetrahydrofolate + 2 NAD+ <=> Folate + 2 NADH + 2 H+ (R00937, EC 1.5.1.3). Catalysed by dihydrofolate reductase: folA.
* Folate => Tetrahydrofolate. Tetrahydrofolate + 2 NADP+ <=> Folate + 2 NADPH + 2 H+ (R00940, EC 1.5.1.3). Catalysed by dihydrofolate reductase: folA.
* Folate <=> Dihydrofolate. Dihydrofolate + NAD+ <=> Folate + NADH + H+ (R02235, EC 1.5.1.3). Catalysed by dihydrofolate reductase: folA.
* Folate <=> Dihydrofolate. Dihydrofolate + NADP+ <=> Folate + NADPH + H+ (R02236, EC 1.5.1.3). Catalysed by dihydrofolate reductase: folA.

Name of this pathway: One carbon pool by folate - Escherichia coli O127:H6 E2348/69 (EPEC)
KEGG pathway ecg00670
Class: Metabolism > Metabolism of cofactors and vitamins

## Modules complete in this genome
* Tetrahydrofolate biosynthesis, GTP => THF (M00126)
* Betaine biosynthesis, choline => betaine (M00555)
* Glycine cleavage system (M00621)
